Organism: Rattus norvegicus
Category: Metabolic

## Steps
1. NADH + Dihydroxyacetone phosphate + Hydrogen Ion => NAD + Glycerol 3-phosphate; catalysed by Glycerol-3-phosphate dehydrogenase [NAD(+)], cytoplasmic (Gpd1l)
2. Octanoyl-CoA + Glycerol 3-phosphate => Coenzyme A + LPA(8:0/0:0); catalysed by Glycerol-3-phosphate acyltransferase 2, mitochondrial (Gpat2)
3. Transport: LPA(8:0/0:0) [Mitochondrial Outer Membrane] => LPA(8:0/0:0) [Endoplasmic Reticulum Membrane]
4. LPA(8:0/0:0) + Anteisopentadecanoyl-CoA => Coenzyme A + PA(8:0/a-15:0); catalysed by 1-acylglycerol-3-phosphate O-acyltransferase 1
5. Water + PA(8:0/a-15:0) => DG(8:0/a-15:0/0:0) + Phosphate; catalysed by Lipin 2
6. Isohexadecanoyl-CoA + DG(8:0/a-15:0/0:0) => Coenzyme A + TG(8:0/a-15:0/i-16:0); catalysed by Diacylglycerol O-acyltransferase (Dgat1)

## Linked pathways
Glycolysis via Dihydroxyacetone phosphate

## Proteins
Glycerol-3-phosphate dehydrogenase [NAD(+)] (Gpd1l, D3ZAP9); Glycerol-3-phosphate acyltransferase 2, mitochondrial (Gpat2, D3ZI76); 1-acylglycerol-3-phosphate O-acyltransferase 1; Lipin 2; Diacylglycerol O-acyltransferase 1 (Dgat1, Q9ERM3)

## Metabolites
Anteisopentadecanoyl-CoA; Coenzyme A; DG(8:0/a-15:0/0:0); Dihydroxyacetone phosphate; Glycerol 3-phosphate; Hydrogen Ion; Isohexadecanoyl-CoA; LPA(8:0/0:0); NAD; NADH; Octanoyl-CoA; PA(8:0/a-15:0); Phosphate; TG(8:0/a-15:0/i-16:0); Water

## Summary
A triglyceride (TG, triacylglycerol, TAG, or triacylglyceride) is an ester derived from glycerol and three fatty acids. Triglycerides are the main constituents of body fat in humans and other animals, as well as vegetable fat. They are also present in the blood to enable the bidirectional transference of adipose fat and blood glucose from the liver, and are a major component of human skin oils (Wikipedia). De novo biosynthesis of triglycerides is also known as the phosphatidic acid pathway, and it is mainly associated with the liver and adipose tissue. All membrane-localized enzymes are coloured dark green in the image. First, dihydroxyacetone phosphate (or glycerone phosphate) from glycolysis is used by the cytosolic enzyme glycerol-3-phosphate dehydrogenase [NAD(+)] to synthesize sn-glycerol 3-phosphate. Second, the mitochondrial outer membrane enzyme glycerol-3-phosphate acyltransferase esterifies an acyl-group to the sn-1 position of sn-glycerol 3-phosphate to form 1-acyl-sn-glycerol 3-phosphate (lysophosphatidic acid or LPA). The next three steps are localized to the endoplasmic reticulum membrane. The enzyme 1-acyl-sn-glycerol-3-phosphate acyltransferase converts LPA into phosphatidic acid (1,2-diacyl-sn-glycerol 3-phosphate) by esterifying an acyl-group to the sn-2 position of the glycerol backbone. Next, magnesium-dependent phosphatidate phosphatase catalyzes the conversion of phosphatidic acid into diacylglycerol. Last, the enzyme diacylglycerol O-acyltransferase synthesizes triacylglycerol from diacylglycerol and a fatty acyl-CoA.

Pathway: De Novo Triacylglycerol Biosynthesis TG(8:0/a-15:0/i-16:0) (SMP0106532, PW107573)